# Biosynthesis of nucleotide sugars - Chlamydia trachomatis F/SWFPminus
KEGG pathway ctfw01250
Organism: Chlamydia trachomatis F/SWFPminus (Prokaryotes > Bacteria > Chlamydiota > Chlamydia)
Genes are placed on KEGG's reference pathway by orthology. The organism may not use every step.
Class: Pathway map

[UDP-MurNAc biosynthesis, Fru-6P => UDP-MurNAc (module M00995, complete in this genome)]
1. D-Fructose 6-phosphate => D-Glucosamine 6-phosphate. L-Glutamine + D-Fructose 6-phosphate <=> L-Glutamate + D-Glucosamine 6-phosphate (R00768, EC 2.6.1.16). Catalysed by glutamine---fructose-6-phosphate transaminase (isomerizing): glmS (SWFP_8981).
2. D-Glucosamine 6-phosphate => alpha-D-Glucosamine 1-phosphate. alpha-D-Glucosamine 1-phosphate <=> D-Glucosamine 6-phosphate (R02060, EC 5.4.2.10). Catalysed by phosphoglucosamine mutase: SWFP_8971.
3. alpha-D-Glucosamine 1-phosphate => N-Acetyl-alpha-D-glucosamine 1-phosphate. Acetyl-CoA + alpha-D-Glucosamine 1-phosphate <=> CoA + N-Acetyl-alpha-D-glucosamine 1-phosphate (R05332, EC 2.3.1.157). Catalysed by bifunctional UDP-N-acetylglucosamine pyrophosphorylase / glucosamine-1-phosphate N-acetyltransferase: glmU (SWFP_6781).
4. N-Acetyl-alpha-D-glucosamine 1-phosphate => UDP-N-acetyl-alpha-D-glucosamine. UTP + N-Acetyl-alpha-D-glucosamine 1-phosphate <=> Diphosphate + UDP-N-acetyl-alpha-D-glucosamine (R00416, EC 2.7.7.23). Catalysed by UDP-N-acetylglucosamine/UDP-N-acetylgalactosamine diphosphorylase: SWFP_7801; bifunctional UDP-N-acetylglucosamine pyrophosphorylase / glucosamine-1-phosphate N-acetyltransferase: glmU.
5. UDP-N-acetyl-alpha-D-glucosamine => UDP-N-acetyl-3-(1-carboxyvinyl)-D-glucosamine. Phosphoenolpyruvate + UDP-N-acetyl-alpha-D-glucosamine <=> UDP-N-acetyl-3-(1-carboxyvinyl)-D-glucosamine + Orthophosphate (R00660, EC 2.5.1.7). Catalysed by UDP-N-acetylglucosamine 1-carboxyvinyltransferase: murA (SWFP_4901).
6. UDP-N-acetyl-3-(1-carboxyvinyl)-D-glucosamine => UDP-N-acetylmuramate. UDP-N-acetylmuramate + NAD+ <=> UDP-N-acetyl-3-(1-carboxyvinyl)-D-glucosamine + NADH + H+ (R03191, EC 1.3.1.98). Catalysed by UDP-N-acetylmuramate dehydrogenase: murB (SWFP_9141). Alternatively: UDP-N-acetylmuramate + NADP+ <=> UDP-N-acetyl-3-(1-carboxyvinyl)-D-glucosamine + NADPH + H+ (R03192, EC 1.3.1.98). Catalysed by UDP-N-acetylmuramate dehydrogenase: murB.

[CMP-KDO biosynthesis, ribulose-5P => CMP-KDO (module M00063, partly present)]
1. D-Ribulose 5-phosphate => D-Arabinose 5-phosphate. D-Arabinose 5-phosphate <=> D-Ribulose 5-phosphate (R01530, EC 5.3.1.13). Catalysed by arabinose-5-phosphate isomerase: SWFP_4291.
2. D-Arabinose 5-phosphate => 3-Deoxy-D-manno-octulosonate 8-phosphate. 3-Deoxy-D-manno-octulosonate 8-phosphate + Orthophosphate <=> Phosphoenolpyruvate + D-Arabinose 5-phosphate + H2O (R03254, EC 2.5.1.55). Catalysed by 2-dehydro-3-deoxyphosphooctonate aldolase (KDO 8-P synthase): kdsA (SWFP_7091).
3. 3-Deoxy-D-manno-octulosonate 8-phosphate => 3-Deoxy-D-manno-octulosonate. Reaction R03350. No gene is listed for this step.
4. 3-Deoxy-D-manno-octulosonate => CMP-3-deoxy-D-manno-octulosonate. CTP + 3-Deoxy-D-manno-octulosonate <=> Diphosphate + CMP-3-deoxy-D-manno-octulosonate (R03351, EC 2.7.7.38). Catalysed by 3-deoxy-manno-octulosonate cytidylyltransferase (CMP-KDO synthetase): kdsB (SWFP_1921).

[Further reactions]
- D-Mannose 6-phosphate <=> D-Mannose 1-phosphate (R01818, EC 5.4.2.8). Catalysed by phosphomannomutase: mrsA (SWFP_3141).
- N-Acetyl-alpha-D-galactosamine 1-phosphate => UDP-N-acetyl-D-galactosamine. UTP + N-Acetyl-alpha-D-galactosamine 1-phosphate <=> Diphosphate + UDP-N-acetyl-D-galactosamine (R10183, EC 2.7.7.83). Catalysed by UDP-N-acetylglucosamine/UDP-N-acetylgalactosamine diphosphorylase: SWFP_7801.
- D-Glucose 1-phosphate => ADP-glucose. ATP + D-Glucose 1-phosphate <=> Diphosphate + ADP-glucose (R00948, EC 2.7.7.27). Catalysed by glucose-1-phosphate adenylyltransferase: glgC (SWFP_5301).
- alpha-D-Glucose 6-phosphate <=> D-Fructose 6-phosphate (R13199, EC 5.3.1.9). Catalysed by glucose-6-phosphate isomerase: pgi (SWFP_4061).

[Modules complete in this genome]
- UDP-GlcNAc biosynthesis, prokaryotes, Fru-6P => UDP-GlcNAc (M00909)
- UDP-MurNAc biosynthesis, Fru-6P => UDP-MurNAc (M00995)
